One subsystem of Arabidopsis (sysbiolux/ISB705MetabolicNetworkModeling), a genome-scale metabolic model of Arabidopsis thaliana: 8 reactions and 6 genes.
The model file names no subsystems; reactions are grouped by the subsystem or pathway that their identifiers have in BiGG, VMH, KEGG or MetaCyc, so a group may be only a fragment of its pathway.

reaction | equation | compartment | EC | gene rule | PMID
diaminopimelate decarboxylase, putative / DAP carboxylase, putative | meso-2,6-Diaminoheptanedioate -> CO2_c + L-Lysine | cytosol | - | AT3G14390 or AT5G11880 | -
LKR (SACCHAROPINE DEHYDROGENASE) | H2O_c + N6-(L-1,3-Dicarboxypropyl)-L-lysine + NAD+ <-> 2-Oxoglutarate_c + H+_c + L-Lysine + NADH | cytosol | - | AT4G33150 | -
LL-diaminopimelate aminotransferase | 2-Oxoglutarate_c + LL-2,6-Diaminoheptanedioate <-> 2,3,4,5-Tetrahydrodipicolinate + H2O_c + L-Glutamate_c | cytosol | - | AGD2 | -
Succinyl-CoA:2,3,4,5-tetrahydropyridine-2,6-dicarboxylate N-succinyltransferase | 2,3,4,5-Tetrahydrodipicolinate + H2O_c + Succinyl-CoA -> CoA_c + N-Succinyl-2-L-amino-6-oxoheptanedioate | cytosol | - | - | -
N-Succinyl-L-2,6-diaminoheptanedioate:2-ocoglytarate amino-transferase | L-Glutamate_c + N-Succinyl-2-L-amino-6-oxoheptanedioate -> 2-Oxoglutarate_c + N-Succinyl-LL-2,6-diaminoheptanedioate | cytosol | - | - | -
N-Succinyl-LL-2,6-diaminoheptanedioate amidohydrolase | H2O_c + N-Succinyl-LL-2,6-diaminoheptanedioate -> LL-2,6-Diaminoheptanedioate + Succinate_c | cytosol | - | - | -
diaminopimelate epimerase family protein | LL-2,6-Diaminoheptanedioate <-> meso-2,6-Diaminoheptanedioate | cytosol | - | AT3G53580 | -
dihydrodipicolinate reductase-related protein | H+_c + L-2,3-Dihydrodipicolinate + NADH -> 2,3,4,5-Tetrahydrodipicolinate + NAD+ | cytosol | - | CRR1 | -

Genes: AT3G14390, AT5G11880, AT3G53580, CRR1, AGD2, AT4G33150

Subsystem: Lysine biosynthesis